Amino sugar and nucleotide sugar metabolism in an organism or community that the file does not name
Subsystem of BF_SR_Cellulose (itsamit/BovineGut), a genome-scale metabolic model of an organism or community that the file does not name. It holds 37 reactions and 47 genes.
The model file names no subsystems; reactions are grouped by the subsystem or pathway that their identifiers have in BiGG, VMH, KEGG or MetaCyc, so a group may be only a fragment of its pathway.

reaction | equation | compartment | EC | gene rule | PMID
rxn01287_c0sr: ATP:L-arabinose 1-phosphotransferase | L-Arabinose + ATP <=> beta-L-Arabinose 1-phosphate + ADP + H+ | c0sr | 2.7.1.46 | fig|6666666.1104745.peg.935 | -
rxn02975_c0sr: CDP-3,6-dideoxy-D-glucose 2-epimerase | CDPparatose <=> CDPtyvelose | c0sr | 5.1.3.10 | fig|6666666.1104745.peg.2158 | -
rxn01505_c0sr: N-Acetyl-D-glucosamine 1-phosphate 1,6-phosphomutase | N-Acetyl-D-glucosamine 6-phosphate <=> N-Acetyl-D-glucosamine1-phosphate | c0sr | 5.4.2.3 | fig|6666666.1104745.peg.2583 | -
rxn00293_c0sr: UTP:N-acetyl-alpha-D-glucosamine-1-phosphate uridylyltransferase | UTP + N-Acetyl-D-glucosamine1-phosphate <=> PPi + UDP-N-acetylglucosamine | c0sr | 2.7.7.23 | ((fig|6666666.1104745.peg.893) and (fig|6666666.1104745.peg.893)) or fig|6666666.1104745.peg.2617 | -
rxn00292_c0sr: UDP-N-acetyl-D-glucosamine 2-epimerase | H2O + UDP-N-acetylglucosamine => N-Acetyl-D-mannosamine + UDP | c0sr | 3.2.1.183, 5.1.3.14 | fig|6666666.1104745.peg.2158 | -
rxn01316_c0sr: phosphoenolpyruvate N acetyl D mannosamine C 1 carboxyvinyltransferase phosphate hydrolysing 2 carboxy 2 oxoethyl forming | H2O + Phosphoenolpyruvate + N-Acetyl-D-mannosamine => Neu5Ac + Phosphate | c0sr | 2.5.1.56, 4.1.3.19 | fig|6666666.1104745.peg.173 | -
rxn01951_c0sr: ATP:N-acyl-D-mannosamine 6-phosphotransferase | ATP + N-Acetyl-D-mannosamine <=> N-Acetylmannosamine 6-phosphate + ADP + H+ | c0sr | 2.7.1.60 | fig|6666666.1104745.peg.366 | -
rxn01506_c0sr: N-Acetyl-D-glucosamine 6-phosphate 2-epimerase | N-Acetyl-D-glucosamine 6-phosphate <=> N-Acetylmannosamine 6-phosphate | c0sr | 5.1.3.9 | fig|6666666.1104745.peg.1387 | -
rxn00295_c0sr: UDP-N-acetyl-D-glucosamine 4-epimerase | UDP-N-acetylglucosamine <=> UDP-N-acetyl-D-galactosamine | c0sr | 5.1.3.2, 5.1.3.7 | fig|6666666.1104745.peg.920 or fig|6666666.1104745.peg.1264 or fig|6666666.1104745.peg.185 or fig|6666666.1104745.peg.1821 or fig|6666666.1104745.peg.89 or fig|6666666.1104745.peg.1722 | -
rxn00297_c0sr: UDP-N-acetyl-D-glucosamine 2-epimerase | UDP-N-acetylglucosamine <=> UDP-N-acetyl-D-mannosamine | c0sr | 5.1.3.14 | fig|6666666.1104745.peg.2158 | -
rxn02377_c0sr: UDP-N-acetyl-D-mannosamine:NAD+ 1-oxidoreductase | H2O + 2 NAD + UDP-N-acetyl-D-mannosamine <=> UDP-N-acetyl-D-mannosaminouronate + 2 NADH + 3 H+ | c0sr | 1.1.1.-, 1.1.1.336 | fig|6666666.1104745.peg.1813 | -
rxn00461_c0sr: Phosphoenolpyruvate UDP N acetyl D glucosamine 1 carboxyvinyl transferase | UDP-N-acetylglucosamine + Phosphoenolpyruvate <=> Phosphate + UDP-N-acetylglucosamine enolpyruvate | c0sr | 2.5.1.7 | fig|6666666.1104745.peg.2131 | -
rxn02285_c0sr: UDP-N-acetylmuramate:NADP+ oxidoreductase | UDP-MurNAc + NADP <=> UDP-N-acetylglucosamine enolpyruvate + NADPH + H+ | c0sr | 1.1.1.158, 1.3.1.98 | fig|6666666.1104745.peg.2532 | -
rxn01484_c0sr: N-Acetyl-D-glucosamine-6-phosphate amidohydrolase | H2O + N-Acetyl-D-glucosamine 6-phosphate <=> Acetate + D-Glucosamine phosphate | c0sr | 3.5.1.25 | fig|6666666.1104745.peg.1446 | -
rxn00552_c0sr: D glucosamine 6 phosphate aminohydrolase ketol isomerizing | H2O + D-Glucosamine phosphate => NH3 + D-fructose-6-phosphate | c0sr | 3.5.99.6 | fig|6666666.1104745.peg.1388 | -
rxn01485_c0sr: D-Glucosamine 1-phosphate 1,6-phosphomutase | D-Glucosamine1-phosphate <=> D-Glucosamine phosphate | c0sr | 5.4.2.10 | fig|6666666.1104745.peg.910 | -
rxn01074_c0sr: UTP:alpha-D-xylose-1-phosphate uridylyltransferase | alpha-D-Xylose 1-phosphate + UTP <=> UDP-xylose + PPi + H+ | c0sr | 2.7.7.11 | fig|6666666.1104745.peg.1811 | -
rxn03638_c0sr: Acetyl-CoA:D-glucosamine-1-phosphate N-acetyltransferase | D-Glucosamine1-phosphate + Acetyl-CoA => CoA + H+ + N-Acetyl-D-glucosamine1-phosphate | c0sr | 2.3.1.157 | (fig|6666666.1104745.peg.893) and (fig|6666666.1104745.peg.893) | -
rxn01455_c0sr: ATP:D-galacturonate 1-phosphotransferase | ATP + D-Galacturonate <=> D-Galacturonate 1-phosphate + ADP + H+ | c0sr | 2.7.1.44 | fig|6666666.1104745.peg.408 | -
rxn01287_c0bf: ATP:L-arabinose 1-phosphotransferase | L-Arabinose + ATP <=> beta-L-Arabinose 1-phosphate + ADP + H+ | c0bf | 2.7.1.46 | fig|6666666.1032887.peg.516 | -
rxn02975_c0bf: CDP-3,6-dideoxy-D-glucose 2-epimerase | CDPparatose <=> CDPtyvelose | c0bf | 5.1.3.10 | fig|6666666.1032887.peg.1880 | -
rxn01484_c0bf: N-Acetyl-D-glucosamine-6-phosphate amidohydrolase | N-Acetyl-D-glucosamine 6-phosphate + H2O <=> Acetate + D-Glucosamine phosphate | c0bf | 3.5.1.25 | fig|6666666.1032887.peg.859 | -
rxn01485_c0bf: D-Glucosamine 1-phosphate 1,6-phosphomutase | D-Glucosamine1-phosphate <=> D-Glucosamine phosphate | c0bf | 5.4.2.10 | fig|6666666.1032887.peg.3948 or fig|6666666.1032887.peg.4065 | -
rxn00215_c0bf: UDP glucose 4 6 hydro lyase UDP 4 dehydro 6 deoxy D glucose forming | UDP-glucose <=> UDP-4-oxo-6-deoxy-D-glucose + H2O | c0bf | 4.2.1.76 | fig|6666666.1032887.peg.1768 | -
rxn02285_c0bf: UDP-N-acetylmuramate:NADP+ oxidoreductase | UDP-MurNAc + NADP <=> UDP-N-acetylglucosamine enolpyruvate + NADPH + H+ | c0bf | 1.1.1.158, 1.3.1.98 | fig|6666666.1032887.peg.3244 | -
rxn00461_c0bf: Phosphoenolpyruvate UDP N acetyl D glucosamine 1 carboxyvinyl transferase | UDP-N-acetylglucosamine + Phosphoenolpyruvate <=> Phosphate + UDP-N-acetylglucosamine enolpyruvate | c0bf | 2.5.1.7 | fig|6666666.1032887.peg.1921 | -
rxn00016_c0bf: chitobiose N acetylglucosaminohydrolase | Chitobiose + H2O => 2 N-Acetyl-D-glucosamine | c0bf | 3.2.1.52 | fig|6666666.1032887.peg.2498 | -
rxn00897_c0bf: N acetyl D glucosamine 2 epimerase | N-Acetyl-D-glucosamine <=> N-Acetyl-D-mannosamine | c0bf | 2.7.1.59, 5.1.3.8 | fig|6666666.1032887.peg.3023 | -
rxn01316_c0bf: phosphoenolpyruvate N acetyl D mannosamine C 1 carboxyvinyltransferase phosphate hydrolysing 2 carboxy 2 oxoethyl forming | H2O + Phosphoenolpyruvate + N-Acetyl-D-mannosamine => Phosphate + Neu5Ac | c0bf | 2.5.1.56, 4.1.3.19 | fig|6666666.1032887.peg.1355 | -
rxn00827_c0bf: CTP N acetylneuraminate cytidylyltransferase | Neu5Ac + CTP => PPi + H+ + CMP-N-acetylneuraminate | c0bf | 2.7.7.43 | fig|6666666.1032887.peg.1844 or fig|6666666.1032887.peg.3241 | -
rxn03638_c0bf: Acetyl-CoA:D-glucosamine-1-phosphate N-acetyltransferase | D-Glucosamine1-phosphate + Acetyl-CoA => N-Acetyl-D-glucosamine1-phosphate + CoA + H+ | c0bf | 2.3.1.157 | unknown gene and (fig|6666666.1032887.peg.15) | -
rxn00293_c0bf: UTP:N-acetyl-alpha-D-glucosamine-1-phosphate uridylyltransferase | UTP + N-Acetyl-D-glucosamine1-phosphate <=> PPi + UDP-N-acetylglucosamine | c0bf | 2.7.7.23 | ((fig|6666666.1032887.peg.15) and unknown gene) or fig|6666666.1032887.peg.3284 or fig|6666666.1032887.peg.1408 or fig|6666666.1032887.peg.62 or fig|6666666.1032887.peg.1407 | -
rxn00292_c0bf: UDP-N-acetyl-D-glucosamine 2-epimerase | H2O + UDP-N-acetylglucosamine => N-Acetyl-D-mannosamine + UDP | c0bf | 3.2.1.183, 5.1.3.14 | fig|6666666.1032887.peg.1880 | -
rxn00295_c0bf: UDP-N-acetyl-D-glucosamine 4-epimerase | UDP-N-acetylglucosamine <=> UDP-N-acetyl-D-galactosamine | c0bf | 5.1.3.2, 5.1.3.7 | fig|6666666.1032887.peg.1353 or fig|6666666.1032887.peg.1370 or fig|6666666.1032887.peg.3285 or fig|6666666.1032887.peg.2795 or fig|6666666.1032887.peg.1852 | -
rxn00297_c0bf: UDP-N-acetyl-D-glucosamine 2-epimerase | UDP-N-acetylglucosamine <=> UDP-N-acetyl-D-mannosamine | c0bf | 5.1.3.14 | fig|6666666.1032887.peg.1880 | -
rxn01455_c0bf: ATP:D-galacturonate 1-phosphotransferase | ATP + D-Galacturonate <=> D-Galacturonate 1-phosphate + ADP + H+ | c0bf | 2.7.1.44 | fig|6666666.1032887.peg.3843 | -
rxn14342_c0bf: UDP-N-acetyl-D-glucosaminuronate 4-epimerase | UDP-N-acetyl-D-glucosaminouronate <=> UDP-N-acetyl-D-galactosaminuronic acid | c0bf | 5.1.3.- | fig|6666666.1032887.peg.2914 | -

Genes: fig|6666666.1104745.peg.935, fig|6666666.1104745.peg.2158, fig|6666666.1104745.peg.920, fig|6666666.1104745.peg.1264, fig|6666666.1104745.peg.185, fig|6666666.1104745.peg.1821, fig|6666666.1104745.peg.89, fig|6666666.1104745.peg.1722, fig|6666666.1104745.peg.2583, fig|6666666.1104745.peg.1446, fig|6666666.1104745.peg.1813, fig|6666666.1104745.peg.1811, fig|6666666.1104745.peg.173, fig|6666666.1104745.peg.366, fig|6666666.1104745.peg.1388, fig|6666666.1104745.peg.1387, fig|6666666.1104745.peg.2532, fig|6666666.1104745.peg.2131, fig|6666666.1104745.peg.893, fig|6666666.1104745.peg.408, fig|6666666.1104745.peg.910, fig|6666666.1104745.peg.2617, fig|6666666.1032887.peg.1844, fig|6666666.1032887.peg.3241, fig|6666666.1032887.peg.516, fig|6666666.1032887.peg.1880, fig|6666666.1032887.peg.1353, fig|6666666.1032887.peg.1370, fig|6666666.1032887.peg.3285, fig|6666666.1032887.peg.2795, fig|6666666.1032887.peg.1852, fig|6666666.1032887.peg.859, fig|6666666.1032887.peg.1355, fig|6666666.1032887.peg.1768, fig|6666666.1032887.peg.3244, fig|6666666.1032887.peg.1921, fig|6666666.1032887.peg.2498, fig|6666666.1032887.peg.15, fig|6666666.1032887.peg.3843, fig|6666666.1032887.peg.3023, fig|6666666.1032887.peg.3948, fig|6666666.1032887.peg.4065, fig|6666666.1032887.peg.2914, fig|6666666.1032887.peg.3284, fig|6666666.1032887.peg.1408, fig|6666666.1032887.peg.62, fig|6666666.1032887.peg.1407